Cardiolipin Biosynthesis CL(14:1(9Z)/14:1(11Z)/14:1(11Z)/26:1(11Z)) (PW010356)

Organism: Saccharomyces cerevisiae S288C
Source: YMDB

Proteins:
Probable 1-acyl-sn-glycerol-3-phosphate acyltransferase (SLC1, YDL052C, P33333); Glycerol-3-phosphate O-acyltransferase 1 (GPT1, YBL011W, P32784); Glycerol-3-phosphate O-acyltransferase 2 (GPT2, YKR067W, P36148); Lysophospholipid acyltransferase (ALE1, YOR175C, Q08548); CDP-diacylglycerol--glycerol-3-phosphate 3-phosphatidyltransferase (PGS1, YCL004W, P25578); Phosphatidate cytidylyltransferase (CDS1, YBR029C, P38221); Cardiolipin synthase (CRD1, YDL142C, Q07560); Lipase 5 (TGL5, YOR081C, Q12043); Lipase 4 (TGL4, YKR089C, P36165); Phosphatidylglycerophosphatase GEP4, mitochondrial (GEP4, YHR100C, P38812); Taz1p (N1NWI7); Cld1p (N1P9W4); Mitochondrial distribution and morphology protein 35 (MDM35, YKL053C-A, O60200); Mitochondrial distribution and morphology protein 10 (MDM10, YAL010C, P18409); Maintenance of mitochondrial morphology protein 1 (MMM1, YLL006W, P41800); Mitochondrial distribution and morphology protein 34 (MDM34, YGL219C, P53083); Phosphatidate cytidylyltransferase, mitochondrial (TAM41, YGR046W, P53230); Protein UPS1, mitochondrial (UPS1, YLR193C, Q05776); Lysophosphatidic acid:oleoyl-CoA acyltransferase 1 (LOA1, YPR139C, Q06508); Mitochondrial distribution and morphology protein 12 (MDM12, YOL009C, Q92328)

Metabolites:
Coenzyme A; Glycerol 3-phosphate; Pyrophosphate; LPA(16:0/0:0); Cytidine triphosphate; Palmityl-CoA; Dihydroxyacetone phosphate; Cytidine monophosphate; NADPH; NADP; hexadec-2-enoyl-CoA; palmitoyl-CoA; hydron; water; phosphate; PA(16:0/16:1(9Z)); CL(14:1(9Z)/14:1(11Z)/14:1(11Z)/26:1(11Z)); 1-MLCL(0:0/16:0/16:0/16:0); 2-MLCL(16:0/16:0/16:0/0:0); CDP-DG(14:1(11Z)/26:1(11Z)); CDP-DG(14:1(9Z)/14:1(11Z)); PA(14:1(9Z)/14:1(11Z)); PGP(16:0/16:0); PG(16:0/16:0); Glycerone phosphate

Reactions of these enzymes among the pathway's metabolites:
1. PA(14:1(9Z)/14:1(11Z)) + Hydrogen Ion + Cytidine triphosphate => Pyrophosphate + CDP-DG(14:1(9Z)/14:1(11Z)); enzyme: Phosphatidate cytidylyltransferase (CDS1), Phosphatidate cytidylyltransferase, mitochondrial (TAM41)
2. CDP-DG(14:1(9Z)/14:1(11Z)) + Glycerol 3-phosphate => PGP(16:0/16:0) + Hydrogen Ion + Cytidine monophosphate; enzyme: CDP-diacylglycerol--glycerol-3-phosphate 3-phosphatidyltransferase (PGS1)
3. PGP(16:0/16:0) + water => phosphate + PG(16:0/16:0); enzyme: Phosphatidylglycerophosphatase GEP4, mitochondrial (GEP4)
4. PG(16:0/16:0) + CDP-DG(14:1(11Z)/26:1(11Z)) => Cytidine monophosphate + Hydrogen Ion + CL(14:1(9Z)/14:1(11Z)/14:1(11Z)/26:1(11Z)); enzyme: Cardiolipin synthase (CRD1)
5. CL(14:1(9Z)/14:1(11Z)/14:1(11Z)/26:1(11Z)) => 1-MLCL(0:0/16:0/16:0/16:0); enzyme: Cld1p (N1P9W4)
6. 2-MLCL(16:0/16:0/16:0/0:0) => CL(14:1(9Z)/14:1(11Z)/14:1(11Z)/26:1(11Z)); enzyme: Taz1p (N1NWI7)